Citrate cycle (TCA cycle) in Legionella pneumophila subsp. fraseri
Subsystem of 91892.16 (emmamglass/PATHGENN), a genome-scale metabolic model of Legionella pneumophila subsp. fraseri. It holds 13 reactions and 18 genes.
The model file names no subsystems; reactions are grouped by the subsystem or pathway that their identifiers have in BiGG, VMH, KEGG or MetaCyc, so a group may be only a fragment of its pathway.
Identifiers like lpn:lpg2352 are KEGG genes, often of other species, which seem to stand in for this genome's matching genes.

reaction | equation | compartment | EC | gene rule | PMID
Malate Dehydrogenase (Nad) | L-Malate + NAD ⇌ Oxaloacetate + NADH + H+ | cytosol | 1.1.1.299, 1.1.1.37 | lpn:lpg2352 | -
Citrate Synthase | H2O + Acetyl-CoA + Oxaloacetate → Citrate + CoA + H+ | cytosol | 2.3.3.1, 2.3.3.16, 2.3.3.3 | lpn:lpg1415 | -
Aconitate Hydratase | Citrate ⇌ H2O + cis-Aconitate | cytosol | 4.2.1.3, 4.2.1.4 | hyf:DTO96_101282 or lpn:lpg1690 | -
Aconitate Hydratase, Cytoplasmic, Putative / Citrate Hydro-Lyase/Aconitase, Putative | cis-Aconitate + H2O ⇌ Isocitrate | cytosol | 4.2.1.3 | hyf:DTO96_101282 or lpn:lpg1690 | -
Isocitrate:Nadp+ Oxidoreductase | Isocitrate + NADP ⇌ NADPH + H+ + Oxalosuccinate | cytosol | 1.1.1.42 | btr:BT_2082 or lph:LPV_0942 | -
IDH (ambiguous) | Oxalosuccinate + H+ → CO2 + 2-Oxoglutarate | cytosol | 1.1.1.42, 4.1.1.- | btr:BT_2082 or lph:LPV_0942 | -
2-Oxoglutarate Dehydrogenase E1 Component, Putative / Oxoglutarate Decarboxylase, Putative / Alpha-Ketoglutaric Dehydrogenase, Putative | 2-Oxoglutarate + TPP + H+ → 3-Carboxy-1-hydroxypropyl-ThPP + CO2 | cytosol | 1.2.4.2 | lpn:lpg0532 | -
2-oxoglutarate dehydrogenase E1 component, putative / oxoglutarate decarboxylase, putative / alpha-ketoglutaric dehydrogenase, putative | 3-Carboxy-1-hydroxypropyl-ThPP + Enzyme N6-(lipoyl)lysine ⇌ S-Succinyldihydrolipoamide-E + TPP | cytosol | 1.2.4.2 | lpn:lpg0532 | -
2-oxoacid dehydrogenase family protein | Succinyl-CoA + Dihydrolipoamide-E ⇌ S-Succinyldihydrolipoamide-E + CoA | cytosol | 2.3.1.61 | lpn:lpg0533 | -
Fumarate Hydratase | L-Malate ⇌ Fumarate + H2O | cytosol | 4.2.1.2 | lpf:lpl2866 | -
Complex_II | Succinate + Q ⇌ QH2 + Fumarate | cytosol | 1.3.5.1 | lpo:LPO_0604 or lpn:lpg0531 or lpn:lpg0530 or lph:LPV_0637 or lpg:BB562_15910 | -
Pyruvic Carboxylase | ATP + Pyruvate + H2CO3 → ADP + Phosphate + Oxaloacetate + H+ | cytosol | 6.4.1.1 | lpc:LPC_2878 or lpn:lpg2664 | -
Succinate Thiokinase | ATP + CoA + Succinate ⇌ ADP + Phosphate + Succinyl-CoA | cytosol | 6.2.1.5 | lpn:lpg0535 or lpu:LPE509_02680 | -

Genes: lpn:lpg2352, lpf:lpl2866, btr:BT_2082, lph:LPV_0942, lpn:lpg1415, lpo:LPO_0604, lpn:lpg0531, lpn:lpg0530, lph:LPV_0637, lpg:BB562_15910, lpc:LPC_2878, lpn:lpg2664, hyf:DTO96_101282, lpn:lpg1690, lpn:lpg0535, lpu:LPE509_02680, lpn:lpg0532, lpn:lpg0533